Cofactor and Prosthetic Group Biosynthesis in an organism or community that the file does not name
Subsystem of GCF_009874145.1 (pascalaldo/bigg_models_data), a genome-scale metabolic model of an organism or community that the file does not name. It holds 86 reactions and 79 genes.
The model file names no subsystems; reactions are grouped by the subsystem or pathway that their identifiers have in BiGG, VMH, KEGG or MetaCyc, so a group may be only a fragment of its pathway.

reaction | equation | compartment | EC | gene rule | PMID
4-amino-4-deoxychorismate synthase | Chorismate + L-Glutamine → 4-amino-4-deoxychorismate + L-Glutamate | cytosol | 2.6.1.85 | CLOINNGCF_009874145_05590 | -
4-aminobenzoate synthase | 4-amino-4-deoxychorismate → 4-Aminobenzoate + H+ + Pyruvate | cytosol | 4.1.3.38 | CLOINNGCF_009874145_01080 | -
1-deoxy-D-xylulose 5-phosphate synthase | Glyceraldehyde 3-phosphate + H+ + Pyruvate → CO2 + 1-deoxy-D-xylulose 5-phosphate | cytosol | 2.2.1.7 | CLOINNGCF_009874145_09270 | -
1-deoxy-D-xylulose reductoisomerase | 1-deoxy-D-xylulose 5-phosphate + H+ + Nicotinamide adenine dinucleotide phosphate - reduced → 2-C-methyl-D-erythritol 4-phosphate + Nicotinamide adenine dinucleotide phosphate | cytosol | 1.1.1.267 | CLOINNGCF_009874145_15945 | -
2-C-methyl-D-erythritol 4-phosphate cytidylyltransferase | 2-C-methyl-D-erythritol 4-phosphate + CTP + H+ → 4-(cytidine 5'-diphospho)-2-C-methyl-D-erythritol + Diphosphate | cytosol | 2.7.7.60 | CLOINNGCF_009874145_12820 | -
4-(cytidine 5'-diphospho)-2-C-methyl-D-erythritol kinase | 4-(cytidine 5'-diphospho)-2-C-methyl-D-erythritol + ATP → 2-phospho-4-(cytidine 5'-diphospho)-2-C-methyl-D-erythritol + ADP + H+ | cytosol | 2.7.1.148 | CLOINNGCF_009874145_13935 | -
2-C-methyl-D-erythritol 2,4-cyclodiphosphate synthase | 2-phospho-4-(cytidine 5'-diphospho)-2-C-methyl-D-erythritol → 2-C-methyl-D-erythritol 2,4-cyclodiphosphate + CMP | cytosol | 4.6.1.12 | CLOINNGCF_009874145_17735 | -
2C-methyl-D-erythritol 2,4 cyclodiphosphate dehydratase | 2-C-methyl-D-erythritol 2,4-cyclodiphosphate + Nicotinamide adenine dinucleotide - reduced → 1-hydroxy-2-methyl-2-(E)-butenyl 4-diphosphate + H2O + Nicotinamide adenine dinucleotide | cytosol | - | CLOINNGCF_009874145_14720 | -
1-hydroxy-2-methyl-2-(E)-butenyl 4-diphosphate reductase (dmpp) | 1-hydroxy-2-methyl-2-(E)-butenyl 4-diphosphate + H+ + Nicotinamide adenine dinucleotide - reduced → Dimethylallyl diphosphate + H2O + Nicotinamide adenine dinucleotide | cytosol | 1.17.1.2 | CLOINNGCF_009874145_14700 or CLOINNGCF_009874145_15865 | -
Dimethylallyltranstransferase | Dimethylallyl diphosphate + Isopentenyl diphosphate → Geranyl diphosphate + Diphosphate | cytosol | 2.5.1.1 | CLOINNGCF_009874145_09265 | -
Geranyltranstransferase | Geranyl diphosphate + Isopentenyl diphosphate → Farnesyl diphosphate + Diphosphate | cytosol | 2.5.1.10 | CLOINNGCF_009874145_09265 | -
Octaprenyl pyrophosphate synthase | Farnesyl diphosphate + 5 Isopentenyl diphosphate → All-trans-Octaprenyl diphosphate + 5 Diphosphate | cytosol | 2.5.1.90 | - | -
1,4-dihydroxy-2-naphthoate octaprenyltransferase | 1,4-Dihydroxy-2-naphthoate + All-trans-Octaprenyl diphosphate → 2-Demethylmenaquinone 8 + CO2 + H+ + Diphosphate | cytosol | - | - | -
Undecaprenyl diphosphate synthase | Farnesyl diphosphate + 8 Isopentenyl diphosphate + H+ → 8 Diphosphate + Undecaprenyl diphosphate | cytosol | 2.5.1.31 | CLOINNGCF_009874145_15955 | -
Isopentenyl-diphosphate D-isomerase | Isopentenyl diphosphate ⇌ Dimethylallyl diphosphate | cytosol | 5.3.3.2 | CLOINNGCF_009874145_02685 | -
1-hydroxy-2-methyl-2-(E)-butenyl 4-diphosphate reductase (ipdp) | 1-hydroxy-2-methyl-2-(E)-butenyl 4-diphosphate + H+ + Nicotinamide adenine dinucleotide - reduced → H2O + Isopentenyl diphosphate + Nicotinamide adenine dinucleotide | cytosol | 1.17.1.2 | CLOINNGCF_009874145_14700 or CLOINNGCF_009874145_15865 | -
Thiazole phosphate synthesis | ATP + L-Cysteine + 1-deoxy-D-xylulose 5-phosphate + L-Tyrosine → 4-Hydroxy-benzyl alcohol + 4-Methyl-5-(2-phosphoethyl)-thiazole + L-Alanine + AMP + CO2 + H2O + H+ + Diphosphate | cytosol | - | CLOINNGCF_009874145_03210 or CLOINNGCF_009874145_13410 or CLOINNGCF_009874145_13545 or CLOINNGCF_009874145_16125 | -
Thiamine-phosphate diphosphorylase | 2-Methyl-4-amino-5-hydroxymethylpyrimidine diphosphate + 4-Methyl-5-(2-phosphoethyl)-thiazole + H+ → Diphosphate + Thiamin monophosphate | cytosol | 2.5.1.3 | CLOINNGCF_009874145_02695 | -
Thiamine-phosphate kinase | ATP + Thiamin monophosphate → ADP + Thiamine diphosphate | cytosol | 2.7.4.16 | - | -
Acidphosphatase | 2 H2O + Thiamine diphosphate → H+ + 2 Phosphate + Thiamin | cytosol | 3.1.3.2 | CLOINNGCF_009874145_04045 | -
Dihydrofolate synthase | ATP + Dihydropteroate + L-Glutamate → ADP + 7,8-Dihydrofolate + H+ + Phosphate | cytosol | 6.3.2.12, 6.3.2.17 | CLOINNGCF_009874145_01465 | -
Dihydrofolate reductase | 7,8-Dihydrofolate + H+ + Nicotinamide adenine dinucleotide phosphate - reduced ⇌ Nicotinamide adenine dinucleotide phosphate + 5,6,7,8-Tetrahydrofolate | cytosol | 1.5.1.3 | CLOINNGCF_009874145_04880 or CLOINNGCF_009874145_15015 or CLOINNGCF_009874145_15760 | -
Glutamyl-tRNA synthetase | ATP + L-Glutamate + TRNA (Glu) → AMP + L-Glutamyl-tRNA(Glu) + Diphosphate | cytosol | 6.1.1.17, 6.1.1.24 | CLOINNGCF_009874145_20785 | -
Glutamyl-tRNA reductase | L-Glutamyl-tRNA(Glu) + H+ + Nicotinamide adenine dinucleotide phosphate - reduced → L-Glutamate 1-semialdehyde + Nicotinamide adenine dinucleotide phosphate + TRNA (Glu) | cytosol | 1.2.1.70 | CLOINNGCF_009874145_16440 | -
Glutamate-1-semialdehyde aminotransferase | L-Glutamate 1-semialdehyde ⇌ 5-Amino-4-oxopentanoate | cytosol | 5.4.3.8 | CLOINNGCF_009874145_16420 | -
Porphobilinogen synthase | 2 5-Amino-4-oxopentanoate → 2 H2O + H+ + Porphobilinogen | cytosol | 4.2.1.24 | CLOINNGCF_009874145_16425 | -
O-Phospho-4-hydroxy-L-threonine:2-oxoglutarate aminotransferase | L-Glutamate + 2-Oxo-3-hydroxy-4-phosphobutanoate ⇌ 2-Oxoglutarate + O-Phospho-4-hydroxy-L-threonine | cytosol | 2.6.1.52 | CLOINNGCF_009874145_20635 | -
4-Hydroxy-L-threonine synthase | H2O + O-Phospho-4-hydroxy-L-threonine → 4-Hydroxy-L-threonine + Phosphate | cytosol | 4.2.3.1 | CLOINNGCF_009874145_10625 | -
4-Hydroxy-L-threonine kinase | 4-Hydroxy-L-threonine + ATP → ADP + H+ + O-Phospho-4-hydroxy-L-threonine | cytosol | 2.7.1 | - | -
Pyridoxal 5-phosphate synthase | Glyceraldehyde 3-phosphate + L-Glutamine + D-Ribulose 5-phosphate ⇌ L-Glutamate + 3 H2O + H+ + Phosphate + Pyridoxal 5'-phosphate | cytosol | 4.3.3.6 | - | -
Pyridoxal 5-phosphate phosphatase | H2O + Pyridoxal 5'-phosphate → Phosphate + Pyridoxal | cytosol | 3.1.3.74 | CLOINNGCF_009874145_11515 or CLOINNGCF_009874145_12765 or CLOINNGCF_009874145_14810 | -
S-adenosylmethione:2-demthylmenaquinole methyltransferase (menaquinone 8) | 2-Demethylmenaquinol 8 + S-Adenosyl-L-methionine → S-Adenosyl-L-homocysteine + H+ + Menaquinol 8 | cytosol | 2.1.1.163 | CLOINNGCF_009874145_03230 | -
L-aspartate oxidase | L-Aspartate + Fumarate → H+ + Iminoaspartate + Succinate | cytosol | 1.5.99 | CLOINNGCF_009874145_17095 | -
Quinolinate synthase | Dihydroxyacetone phosphate + Iminoaspartate → 2 H2O + Phosphate + Quinolinate | cytosol | 2.5.1.72 | CLOINNGCF_009874145_17090 | -
Nicotinate-nucleotide diphosphorylase (carboxylating) | 2 H+ + 5-Phospho-alpha-D-ribose 1-diphosphate + Quinolinate → CO2 + Nicotinate D-ribonucleotide + Diphosphate | cytosol | 2.4.2.19 | CLOINNGCF_009874145_17100 | -
3,4-Dihydroxy-2-butanone-4-phosphate synthase | D-Ribulose 5-phosphate → 3,4-dihydroxy-2-butanone 4-phosphate + Formate | cytosol | 4.1.99.12 | CLOINNGCF_009874145_18080 | -
Riboflavin synthase | 4-(1-D-Ribitylamino)-5-aminouracil + 3,4-dihydroxy-2-butanone 4-phosphate → 6,7-Dimethyl-8-(1-D-ribityl)lumazine + 2 H2O + Phosphate | cytosol | 2.5.1.78, 2.5.1.9 | CLOINNGCF_009874145_18075 or CLOINNGCF_009874145_18085 | -
Riboflavin synthase | 2 6,7-Dimethyl-8-(1-D-ribityl)lumazine → 4-(1-D-Ribitylamino)-5-aminouracil + Riboflavin C17H20N4O6 | cytosol | 2.5.1.9 | CLOINNGCF_009874145_18085 | -
Riboflavin kinase | ATP + Riboflavin C17H20N4O6 → ADP + FMN C17H19N4O9P + H+ | cytosol | 2.7.1.26 | CLOINNGCF_009874145_09225 | -
FMN adenylyltransferase | ATP + FMN C17H19N4O9P + H+ → Flavin adenine dinucleotide oxidized + Diphosphate | cytosol | 2.7.7.2 | CLOINNGCF_009874145_09225 | -
FMN reductase | FMN C17H19N4O9P + H+ + Nicotinamide adenine dinucleotide phosphate - reduced → Reduced FMN + Nicotinamide adenine dinucleotide phosphate | cytosol | 1.5.1.-, 1.5.1.38, 1.5.1.39 | CLOINNGCF_009874145_03025 or CLOINNGCF_009874145_08655 | -
Erythrose 4-phosphate dehydrogenase | D-Erythrose 4-phosphate + H2O + Nicotinamide adenine dinucleotide ⇌ 4-Phospho-D-erythronate + 2 H+ + Nicotinamide adenine dinucleotide - reduced | cytosol | 1.2.1.72 | - | -
Erythronate 4-phosphate (4per) dehydrogenase | 4-Phospho-D-erythronate + Nicotinamide adenine dinucleotide ⇌ H+ + Nicotinamide adenine dinucleotide - reduced + 2-Oxo-3-hydroxy-4-phosphobutanoate | cytosol | 1.1.1.290 | CLOINNGCF_009874145_07810 | -
GDP diphosphokinase | ATP + GDP → AMP + H+ + Guanosine 3',5'-bis(diphosphate) | cytosol | 2.7.6.5 | CLOINNGCF_009874145_00885 | -
Guanosine-3',5'-bis(diphosphate) 3'-diphosphatase | H2O + Guanosine 3',5'-bis(diphosphate) → GDP + Diphosphate | cytosol | 3.1.7.2 | CLOINNGCF_009874145_00885 | -
GTP cyclohydrolase I | GTP + H2O → 2-Amino-4-hydroxy-6-(erythro-1,2,3-trihydroxypropyl)dihydropteridine triphosphate + Formate + H+ | cytosol | 3.5.4.16 | - | -
Dihydroneopterin triphosphate pyrophosphatase | 2-Amino-4-hydroxy-6-(erythro-1,2,3-trihydroxypropyl)dihydropteridine triphosphate + H2O → Dihydroneopterin monophosphate + H+ + Diphosphate | cytosol | 3.6.1.67 | CLOINNGCF_009874145_01520 or CLOINNGCF_009874145_18275 | -
Dihydroneopterin monophosphate dephosphorylase | Dihydroneopterin monophosphate + H2O → Dihydroneopterin + Phosphate | cytosol | 3.6.1.- | CLOINNGCF_009874145_01520 or CLOINNGCF_009874145_18275 | -
GTP cyclohydrolase II (25drapp) | GTP + 3 H2O → 2,5-Diamino-6-(ribosylamino)-4-(3H)-pyrimidinone 5'-phosphate + Formate + 2 H+ + Diphosphate | cytosol | 3.5.4.25 | CLOINNGCF_009874145_18080 | -
Diaminohydroxyphosphoribosylaminopryrimidine deaminase (25drapp) | 2,5-Diamino-6-(ribosylamino)-4-(3H)-pyrimidinone 5'-phosphate + H2O + H+ → 5-Amino-6-(5'-phosphoribosylamino)uracil + Ammonium | cytosol | 3.5.4.26 | CLOINNGCF_009874145_10040 | -
5-amino-6-(5-phosphoribosylamino)uracil reductase | 5-Amino-6-(5'-phosphoribosylamino)uracil + H+ + Nicotinamide adenine dinucleotide phosphate - reduced → 5-Amino-6-(5'-phosphoribitylamino)uracil + Nicotinamide adenine dinucleotide phosphate | cytosol | 1.1.1.193 | CLOINNGCF_009874145_10040 or CLOINNGCF_009874145_18070 | -
Pyrimidine phosphatase | 5-Amino-6-(5'-phosphoribitylamino)uracil + H2O → 4-(1-D-Ribitylamino)-5-aminouracil + Phosphate | cytosol | 3.1.3.-, 3.1.3.104 | CLOINNGCF_009874145_10845 | -
GTP diphosphokinase | ATP + GTP → AMP + Guanosine 3'-diphosphate 5'-triphosphate + H+ | cytosol | 2.7.6.5 | CLOINNGCF_009874145_00885 or CLOINNGCF_009874145_09230 | -
Guanosine-5'-triphosphate,3'-diphosphate diphosphatase | Guanosine 3'-diphosphate 5'-triphosphate + H2O → H+ + Phosphate + Guanosine 3',5'-bis(diphosphate) | cytosol | 3.6.1.11, 3.6.1.40 | - | -
Hydroxyethylthiazole kinase | 4-Methyl-5-(2-hydroxyethyl)-thiazole + ATP → 4-Methyl-5-(2-phosphoethyl)-thiazole + ADP + H+ | cytosol | 2.7.1.50 | CLOINNGCF_009874145_12845 or CLOINNGCF_009874145_13545 | -
Hydroxymethylpyrimidine kinase (ATP) | 4-Amino-5-hydroxymethyl-2-methylpyrimidine + ATP → 4-Amino-2-methyl-5-phosphomethylpyrimidine + ADP + H+ | cytosol | 2.7.1.49 | CLOINNGCF_009874145_02700 | -
Phosphomethylpyrimidine kinase | 4-Amino-2-methyl-5-phosphomethylpyrimidine + ATP → 2-Methyl-4-amino-5-hydroxymethylpyrimidine diphosphate + ADP | cytosol | 2.7.4.7 | CLOINNGCF_009874145_02700 or CLOINNGCF_009874145_20340 | -
2-Methyl-4-amino-5-hydroxymethylpyrimidine diphosphatase | 2-Methyl-4-amino-5-hydroxymethylpyrimidine diphosphate + H2O → 4-Amino-2-methyl-5-phosphomethylpyrimidine + H+ + Phosphate | cytosol | - | CLOINNGCF_009874145_10850 or CLOINNGCF_009874145_12765 | -
Isochorismate synthase | Chorismate ⇌ Isochorismate | cytosol | 5.4.4.2 | - | -
Isochorismatase | H2O + Isochorismate → 2,3-Dihydro-2,3-dihydroxybenzoate + Pyruvate | cytosol | 3.3.2.1 | CLOINNGCF_009874145_06470 or CLOINNGCF_009874145_06870 or CLOINNGCF_009874145_10760 | -
2,3-dihydro-2,3-dihydroxybenzoate dehydrogenase | 2,3-Dihydro-2,3-dihydroxybenzoate + Nicotinamide adenine dinucleotide ⇌ 2,3-Dihydroxybenzoate + H+ + Nicotinamide adenine dinucleotide - reduced | cytosol | 1.3.1.28 | CLOINNGCF_009874145_05750 | -
L threonine kinase | ATP + L-Threonine → ADP + H+ + L-Threonine O-3-phosphate | cytosol | 2.7.1.177 | CLOINNGCF_009874145_11010 or CLOINNGCF_009874145_11135 | -
3-methyl-2-oxobutanoate hydroxymethyltransferase | 3-Methyl-2-oxobutanoate + H2O + 5,10-Methylenetetrahydrofolate → 2-Dehydropantoate + 5,6,7,8-Tetrahydrofolate | cytosol | 2.1.2.11 | - | -
2-dehydropantoate 2-reductase | 2-Dehydropantoate + H+ + Nicotinamide adenine dinucleotide phosphate - reduced → Nicotinamide adenine dinucleotide phosphate + (R)-Pantoate | cytosol | 1.1.1.169 | CLOINNGCF_009874145_15270 or CLOINNGCF_009874145_19630 | -
Pantothenate synthase | Beta-Alanine + ATP + (R)-Pantoate → AMP + H+ + (R)-Pantothenate + Diphosphate | cytosol | 6.3.2.1 | - | -
Pantothenate kinase | ATP + (R)-Pantothenate → D-4'-Phosphopantothenate + ADP + H+ | cytosol | 2.7.1.33 | CLOINNGCF_009874145_05660 or CLOINNGCF_009874145_11760 | -
Phosphopantothenate-cysteine ligase | D-4'-Phosphopantothenate + CTP + L-Cysteine → N-((R)-4-Phosphopantothenoyl)-L-cysteine + CMP + H+ + Diphosphate | cytosol | 6.3.2.5 | CLOINNGCF_009874145_05665 | -
Phosphopantothenoylcysteine decarboxylase | N-((R)-4-Phosphopantothenoyl)-L-cysteine + H+ → CO2 + Pantetheine 4'-phosphate | cytosol | 4.1.1.36 | CLOINNGCF_009874145_05665 | -
Pantetheine-phosphate adenylyltransferase | ATP + H+ + Pantetheine 4'-phosphate → Dephospho-CoA + Diphosphate | cytosol | 2.7.7.3 | CLOINNGCF_009874145_19100 | -
Dephospho-CoA kinase | ATP + Dephospho-CoA → ADP + Coenzyme A + H+ | cytosol | 2.7.1.24 | CLOINNGCF_009874145_14955 | -
NAD diphosphatase | H2O + Nicotinamide adenine dinucleotide → AMP + 2 H+ + NMN | cytosol | 3.6.1.22, 3.6.1.9 | CLOINNGCF_009874145_01130 | -
Nicotinamide-nucleotide adenylyltransferase | ATP + H+ + NMN → Nicotinamide adenine dinucleotide + Diphosphate | cytosol | 2.7.7.1, 2.7.7.18 | CLOINNGCF_009874145_16280 | -
NAD kinase | ATP + Nicotinamide adenine dinucleotide → ADP + H+ + Nicotinamide adenine dinucleotide phosphate | cytosol | 2.7.1.23 | CLOINNGCF_009874145_13435 | -
NAD synthase (nh3) | ATP + Deamino-NAD+ + Ammonium → AMP + H+ + Nicotinamide adenine dinucleotide + Diphosphate | cytosol | 6.3.1.5, 6.3.5.1 | CLOINNGCF_009874145_21325 | -
Naphthoate synthase | O-Succinylbenzoyl-CoA → Coenzyme A + 1,4-Dihydroxy-2-naphthoate | cytosol | 4.1.3.36 | CLOINNGCF_009874145_00170 | -
Uroporphyrinogen-III synthase | Hydroxymethylbilane → H2O + Uroporphyrinogen III | cytosol | 4.2.1.75 | CLOINNGCF_009874145_16430 | -
Uroporphyrinogen methyltransferase | 2 S-Adenosyl-L-methionine + Uroporphyrinogen III → 2 S-Adenosyl-L-homocysteine + Dihydrosirohydrochlorin + H+ | cytosol | 2.1.1.107 | CLOINNGCF_009874145_16415 or CLOINNGCF_009874145_16430 | -
Sirohydrochlorin dehydrogenase (NAD) | Dihydrosirohydrochlorin + Nicotinamide adenine dinucleotide → H+ + Nicotinamide adenine dinucleotide - reduced + Sirohydrochlorin | cytosol | 1.3.1.76 | CLOINNGCF_009874145_16415 | -
Sirohydrochlorin ferrochelatase | Fe2+ + Sirohydrochlorin → 3 H+ + Siroheme | cytosol | 4.99.1.4 | CLOINNGCF_009874145_16415 | -
Uroporphyrinogen decarboxylase (uroporphyrinogen III) | 4 H+ + Uroporphyrinogen III → 4 CO2 + Coproporphyrinogen III | cytosol | 4.1.1.37 | CLOINNGCF_009874145_01270 | -
Coproporphyrinogen oxidase (O2 required) | Coproporphyrinogen III + 2 H+ + O2 → 2 CO2 + 2 H2O + Protoporphyrinogen IX | cytosol | 1.3.3.3 | CLOINNGCF_009874145_15880 | -
Protoporphyrinogen oxidase (aerobic) | 1.5 O2 + Protoporphyrinogen IX → 3 H2O + Protoporphyrin | cytosol | 1.3.3.4 | CLOINNGCF_009874145_03480 or CLOINNGCF_009874145_11930 | -
Ferrochelatase | Fe2+ + Protoporphyrin → 2 H+ + Protoheme | cytosol | 4.99.1.1 | - | -
Protoporphyrinogen oxidase (anaerobic) | 3 Fumarate + Protoporphyrinogen IX → Protoporphyrin + 3 Succinate | cytosol | 1.3.3.4 | CLOINNGCF_009874145_11930 | -
Oxygen Independent coproporphyrinogen-III oxidase | 2 S-Adenosyl-L-methionine + Coproporphyrinogen III → 2 CO2 + 2 5'-Deoxyadenosine + 2 L-Methionine + Protoporphyrinogen IX | cytosol | 1.3.98.3, 1.3.99.22 | CLOINNGCF_009874145_15880 | -
5'-deoxyadenosine nuclosidase | 5'-Deoxyadenosine + H2O → 5'-deoxyribose + Adenine | cytosol | - | CLOINNGCF_009874145_16265 | -